A KEGG organism pathway
Organism: Helicobacter pylori Puno135 (Prokaryotes > Bacteria > Campylobacterota > Helicobacter)
Projected from a reference pathway through KEGG orthologs, so not all of it need apply to this organism.

Reaction sequence 1
(1) Phosphatidate => CDP-diacylglycerol. CTP + Phosphatidate <=> Diphosphate + CDP-diacylglycerol (R01799, EC 2.7.7.41). Catalysed by phosphatidate cytidylyltransferase: HPPN135_01100.
(2) CDP-diacylglycerol => Phosphatidylserine. CDP-diacylglycerol + L-Serine <=> CMP + Phosphatidylserine (R01800, EC 2.7.8.8). Catalysed by CDP-diacylglycerol---serine O-phosphatidyltransferase: HPPN135_01925.
(3) Phosphatidylserine => Phosphatidylethanolamine. Phosphatidylserine <=> Phosphatidylethanolamine + CO2 (R02055, EC 4.1.1.65). Catalysed by phosphatidylserine decarboxylase: HPPN135_06940.

Further reactions
* 1,2-Diacyl-sn-glycerol => Phosphatidate. ATP + 1,2-Diacyl-sn-glycerol <=> ADP + Phosphatidate (R02240, EC 2.7.1.107). Catalysed by diacylglycerol kinase (ATP): HPPN135_03445.
* Phosphatidylcholine => 1-Acyl-sn-glycero-3-phosphocholine. Phosphatidylcholine + H2O <=> 1-Acyl-sn-glycero-3-phosphocholine + Fatty acid (R01315, EC 3.1.1.4). Catalysed by phospholipase A1/A2: HPPN135_02450.
* Phosphatidylcholine => 2-Acyl-sn-glycero-3-phosphocholine. Phosphatidylcholine + H2O <=> 2-Acyl-sn-glycero-3-phosphocholine + Fatty acid (R01316, EC 3.1.1.32). Catalysed by phospholipase A1/A2: HPPN135_02450.
* sn-Glycerol 3-phosphate <=> Glycerone phosphate. sn-Glycerol 3-phosphate + NAD+ <=> Glycerone phosphate + NADH + H+ (R00842, EC 1.1.1.94). Catalysed by glycerol-3-phosphate dehydrogenase (NAD(P)+): gpsA (HPPN135_04760).
* 1-Acyl-sn-glycerol 3-phosphate => Phosphatidate. Phosphatidate + CoA <=> 1-Acyl-sn-glycerol 3-phosphate + Acyl-CoA (R02241, EC 2.3.1.51). Catalysed by 1-acyl-sn-glycerol-3-phosphate acyltransferase: HPPN135_06900.
* sn-Glycerol 3-phosphate <=> Glycerone phosphate. sn-Glycerol 3-phosphate + NADP+ <=> Glycerone phosphate + NADPH + H+ (R00844, EC 1.1.1.94). Catalysed by glycerol-3-phosphate dehydrogenase (NAD(P)+): gpsA.
* sn-Glycerol 3-phosphate => 1-Acyl-sn-glycerol 3-phosphate. Acyl phosphate + sn-Glycerol 3-phosphate <=> 1-Acyl-sn-glycerol 3-phosphate + Orthophosphate (R12241, EC 2.3.1.275). Catalysed by acyl phosphate:glycerol-3-phosphate acyltransferase: HPPN135_07635.
* Phosphatidylserine => 2-Acyl-sn-glycero-3-phosphoserine. Phosphatidylserine + H2O <=> 2-Acyl-sn-glycero-3-phosphoserine + Fatty acid (R04034, EC 3.1.1.32). Catalysed by phospholipase A1/A2: HPPN135_02450.
* Phosphatidylethanolamine => 1-Acyl-sn-glycero-3-phosphoethanolamine. Phosphatidylethanolamine + H2O <=> 1-Acyl-sn-glycero-3-phosphoethanolamine + Fatty acid (R02053, EC 3.1.1.4). Catalysed by phospholipase A1/A2: HPPN135_02450.
* Phosphatidylethanolamine => 2-Acyl-sn-glycero-3-phosphoethanolamine. Phosphatidylethanolamine + H2O <=> 2-Acyl-sn-glycero-3-phosphoethanolamine + Fatty acid (R02054, EC 3.1.1.32). Catalysed by phospholipase A1/A2: HPPN135_02450.
* CDP-diacylglycerol => Phosphatidate. CDP-diacylglycerol + H2O <=> CMP + Phosphatidate (R01797, EC 3.6.1.26). Catalysed by CDP-diacylglycerol pyrophosphatase: HPPN135_04305.
* CDP-diacylglycerol => Phosphatidylglycerophosphate. CDP-diacylglycerol + sn-Glycerol 3-phosphate <=> CMP + Phosphatidylglycerophosphate (R01801, EC 2.7.8.5). Catalysed by CDP-diacylglycerol---glycerol-3-phosphate 3-phosphatidyltransferase: HPPN135_02205.
* Phosphatidylglycerophosphate => Phosphatidylglycerol. Phosphatidylglycerophosphate + H2O <=> Phosphatidylglycerol + Orthophosphate (R02029, EC 3.1.3.27). Catalysed by phosphatidylglycerophosphatase A: HPPN135_03630.

This pathway is Glycerophospholipid metabolism - Helicobacter pylori Puno135.
KEGG pathway heu00564
Class: Metabolism > Lipid metabolism

Modules complete in this genome
* Phosphatidylethanolamine (PE) biosynthesis, PA => PS => PE (M00093)
